A KEGG organism pathway
Organism: Pseudomonas chlororaphis subsp. piscium (Prokaryotes > Bacteria > other Gammaproteobacteria > Pseudomonas)
Derived from the reference map by orthology, which does not show that the pathway is active here.
Only part of this genome's gene assignments is listed here. (part 5 of 9)

Reaction sequence 72 (genes listed for only part of it):
Step 7: 1-Hydroxy-2-methyl-2-butenyl 4-diphosphate <=> Isopentenyl diphosphate. 1-Hydroxy-2-methyl-2-butenyl 4-diphosphate + 2 Reduced ferredoxin + 2 H+ <=> Isopentenyl diphosphate + 2 Oxidized ferredoxin + H2O (R05884, EC 1.17.7.4). Catalysed by 4-hydroxy-3-methylbut-2-en-1-yl diphosphate reductase: C4K32_5403.
Step 8: Isopentenyl diphosphate <=> Dimethylallyl diphosphate. Reaction R01123.

Reaction sequence 73 (genes listed for only part of it):
Step 1: Malonyl-[acyl-carrier protein] <=> Malonyl-[acp] methyl ester. S-Adenosyl-L-methionine + Malonyl-[acyl-carrier protein] <=> S-Adenosyl-L-homocysteine + Malonyl-[acp] methyl ester (R09543, EC 2.1.1.197). Catalysed by malonyl-CoA O-methyltransferase: C4K32_5780.
Step 2: Malonyl-[acp] methyl ester <=> 3-Ketoglutaryl-[acp] methyl ester. Malonyl-[acp] methyl ester + Malonyl-[acyl-carrier protein] <=> 3-Ketoglutaryl-[acp] methyl ester + CO2 + Acyl-carrier protein (R10115, EC 2.3.1.179, 2.3.1.41). Catalysed by 3-oxoacyl-[acyl-carrier-protein] synthase I: C4K32_0478, C4K32_1817, C4K32_3670; 3-oxoacyl-[acyl-carrier-protein] synthase II: C4K32_0475, C4K32_1883, C4K32_2176.
Step 3: 3-Ketoglutaryl-[acp] methyl ester <=> 3-Hydroxyglutaryl-[acp] methyl ester. 3-Ketoglutaryl-[acp] methyl ester + NADPH + H+ <=> 3-Hydroxyglutaryl-[acp] methyl ester + NADP+ (R10116, EC 1.1.1.100). Catalysed by 3-oxoacyl-[acyl-carrier protein] reductase: C4K32_0279, C4K32_0476, C4K32_0762, C4K32_1455, C4K32_1881, C4K32_1939, C4K32_3226, C4K32_3340, C4K32_4951.
Step 4: 3-Hydroxyglutaryl-[acp] methyl ester <=> Enoylglutaryl-[acp] methyl ester. 3-Hydroxyglutaryl-[acp] methyl ester <=> Enoylglutaryl-[acp] methyl ester + H2O (R10117, EC 4.2.1.59). Catalysed by 3-hydroxyacyl-[acyl-carrier-protein] dehydratase: C4K32_1257.
Step 5: Enoylglutaryl-[acp] methyl ester <=> Glutaryl-[acp] methyl ester. Reaction R10118.
Step 6: Glutaryl-[acp] methyl ester <=> 3-Ketopimeloyl-[acp] methyl ester. Glutaryl-[acp] methyl ester + Malonyl-[acyl-carrier protein] <=> 3-Ketopimeloyl-[acp] methyl ester + CO2 + Acyl-carrier protein (R10119, EC 2.3.1.179, 2.3.1.41). Catalysed by 3-oxoacyl-[acyl-carrier-protein] synthase I: C4K32_0478, C4K32_1817, C4K32_3670; 3-oxoacyl-[acyl-carrier-protein] synthase II: C4K32_0475, C4K32_1883, C4K32_2176.
Step 7: 3-Ketopimeloyl-[acp] methyl ester <=> 3-Hydroxypimeloyl-[acp] methyl ester. 3-Ketopimeloyl-[acp] methyl ester + NADPH + H+ <=> 3-Hydroxypimeloyl-[acp] methyl ester + NADP+ (R10120, EC 1.1.1.100). Catalysed by 3-oxoacyl-[acyl-carrier protein] reductase: C4K32_0279, C4K32_0476, C4K32_0762, C4K32_1455, C4K32_1881, C4K32_1939, C4K32_3226, C4K32_3340, C4K32_4951.
Step 8: 3-Hydroxypimeloyl-[acp] methyl ester <=> Enoylpimeloyl-[acp] methyl ester. 3-Hydroxypimeloyl-[acp] methyl ester <=> Enoylpimeloyl-[acp] methyl ester + H2O (R10121, EC 4.2.1.59). Catalysed by 3-hydroxyacyl-[acyl-carrier-protein] dehydratase: C4K32_1257.
Step 9: Enoylpimeloyl-[acp] methyl ester <=> Pimeloyl-[acyl-carrier protein] methyl ester. Reaction R10122.
Step 10: Pimeloyl-[acyl-carrier protein] methyl ester <=> Pimeloyl-[acyl-carrier protein]. Pimeloyl-[acyl-carrier protein] methyl ester + H2O <=> Pimeloyl-[acyl-carrier protein] + Methanol (R09725, EC 3.1.1.85). Catalysed by pimeloyl-[acyl-carrier protein] methyl ester esterase: C4K32_5781.

Reaction sequence 74 (genes listed for only part of it):
Step 1: Sulfur-carrier protein <=> Adenylyl-[sulfur-carrier protein]. Reaction R07459.
Step 2: Adenylyl-[sulfur-carrier protein] <=> Thiocarboxy-[sulfur-carrier protein]. [Enzyme]-S-sulfanylcysteine + Adenylyl-[sulfur-carrier protein] + Reduced acceptor <=> AMP + Thiocarboxy-[sulfur-carrier protein] + [Enzyme]-cysteine + Acceptor (R07461, EC 2.8.1.4). Catalysed by tRNA uracil 4-sulfurtransferase: C4K32_0401.
Step 3: New starting compound: Glycine <=> Iminoglycine. Glycine + Oxygen <=> Iminoglycine + Hydrogen peroxide (R07463, EC 1.4.3.19). Catalysed by glycine oxidase: C4K32_5395.
Step 4: 1-Deoxy-D-xylulose 5-phosphate + Iminoglycine + Thiocarboxy-[sulfur-carrier protein] <=> 2-[(2R,5Z)-2-Carboxy-4-methylthiazol-5(2H)-ylidene]ethyl phosphate. 1-Deoxy-D-xylulose 5-phosphate + Iminoglycine + Thiocarboxy-[sulfur-carrier protein] <=> 2-[(2R,5Z)-2-Carboxy-4-methylthiazol-5(2H)-ylidene]ethyl phosphate + Sulfur-carrier protein + 2 H2O (R10247, EC 2.8.1.10). Catalysed by thiazole synthase: C4K32_5930.
Step 5: 2-[(2R,5Z)-2-Carboxy-4-methylthiazol-5(2H)-ylidene]ethyl phosphate <=> 2-(2-Carboxy-4-methylthiazol-5-yl)ethyl phosphate. Reaction R09977.
Step 6: New starting compound: Aminoimidazole ribotide <=> 4-Amino-2-methyl-5-(phosphooxymethyl)pyrimidine. Aminoimidazole ribotide + S-Adenosyl-L-methionine <=> 4-Amino-2-methyl-5-(phosphooxymethyl)pyrimidine + 5'-Deoxyadenosine + L-Methionine + Formate + CO (R03472, EC 4.1.99.17). Catalysed by phosphomethylpyrimidine synthase: C4K32_0545.
Step 7: 4-Amino-2-methyl-5-(phosphooxymethyl)pyrimidine <=> 4-Amino-5-hydroxymethyl-2-methylpyrimidine diphosphate. ATP + 4-Amino-2-methyl-5-(phosphooxymethyl)pyrimidine <=> ADP + 4-Amino-5-hydroxymethyl-2-methylpyrimidine diphosphate (R04509, EC 2.7.4.7). Catalysed by hydroxymethylpyrimidine/phosphomethylpyrimidine kinase: C4K32_5505.
Step 8: 4-Amino-5-hydroxymethyl-2-methylpyrimidine diphosphate + 2-(2-Carboxy-4-methylthiazol-5-yl)ethyl phosphate <=> Thiamin monophosphate. 4-Amino-5-hydroxymethyl-2-methylpyrimidine diphosphate + 2-(2-Carboxy-4-methylthiazol-5-yl)ethyl phosphate <=> Thiamin monophosphate + Diphosphate + CO2 (R10712, EC 2.5.1.3). Catalysed by thiamine-phosphate pyrophosphorylase: C4K32_5506.
Step 9: Thiamin monophosphate <=> Thiamin diphosphate. ATP + Thiamin monophosphate <=> ADP + Thiamin diphosphate (R00617, EC 2.7.4.16). Catalysed by thiamine-monophosphate kinase: C4K32_5582.

Reaction sequence 75:
Step 1: L-Glutamine <=> Carbamoyl phosphate. 2 ATP + L-Glutamine + HCO3- + H2O <=> 2 ADP + Orthophosphate + L-Glutamate + Carbamoyl phosphate (R00575, EC 6.3.5.5). Catalysed by carbamoyl-phosphate synthase large subunit: C4K32_0877; carbamoyl-phosphate synthase small subunit: C4K32_0876.
Step 2: Carbamoyl phosphate <=> N-Carbamoyl-L-aspartate. Carbamoyl phosphate + L-Aspartate <=> Orthophosphate + N-Carbamoyl-L-aspartate (R01397, EC 2.1.3.2). Catalysed by aspartate carbamoyltransferase catalytic subunit: C4K32_5913.
Step 3: N-Carbamoyl-L-aspartate <=> (S)-Dihydroorotate. (S)-Dihydroorotate + H2O <=> N-Carbamoyl-L-aspartate (R01993, EC 3.5.2.3). Catalysed by dihydroorotase: C4K32_4964, C4K32_6252.
Step 4: (S)-Dihydroorotate <=> Orotate. (S)-Dihydroorotate + Quinone <=> Orotate + Hydroquinone (R01868, EC 1.3.5.2). Catalysed by dihydroorotate dehydrogenase: C4K32_1974.
Step 5: Orotate + 5-Phospho-alpha-D-ribose 1-diphosphate <=> Orotidine 5'-phosphate. Orotidine 5'-phosphate + Diphosphate <=> Orotate + 5-Phospho-alpha-D-ribose 1-diphosphate (R01870, EC 2.4.2.10). Catalysed by orotate phosphoribosyltransferase: C4K32_6135.
Step 6: Orotidine 5'-phosphate <=> UMP. Orotidine 5'-phosphate <=> UMP + CO2 (R00965, EC 4.1.1.23). Catalysed by orotidine-5'-phosphate decarboxylase: C4K32_1835.

Reaction sequence 76 (genes listed for only part of it):
Step 1: Chorismate <=> 2-Amino-2-deoxyisochorismate. 2-Amino-2-deoxyisochorismate + L-Glutamate <=> Chorismate + L-Glutamine (R08956, EC 2.6.1.86). Catalysed by 2-amino-4-deoxychorismate synthase: C4K32_5263.
Step 2: 2-Amino-2-deoxyisochorismate <=> (5S,6S)-6-Amino-5-hydroxycyclohexa-1,3-diene-1-carboxylate. 2-Amino-2-deoxyisochorismate + H2O <=> (5S,6S)-6-Amino-5-hydroxycyclohexa-1,3-diene-1-carboxylate + Pyruvate (R11463, EC 3.3.2.15). Catalysed by trans-2,3-dihydro-3-hydroxyanthranilic acid synthase: C4K32_5262.
Step 3: (5S,6S)-6-Amino-5-hydroxycyclohexa-1,3-diene-1-carboxylate <=> (1R,6S)-6-Amino-5-oxocyclohex-2-ene-1-carboxylate (R09707, EC 5.3.3.17). Catalysed by trans-2,3-dihydro-3-hydroxyanthranilate isomerase: C4K32_5264.
Step 4: (1R,6S)-6-Amino-5-oxocyclohex-2-ene-1-carboxylate <=> (1R,5aS,6R)-4a-Hydroxy-1,4,4a,5,5a,6,9,10a-octahydrophenazine-1,6-dicarboxylate. 2 (1R,6S)-6-Amino-5-oxocyclohex-2-ene-1-carboxylate <=> (1R,5aS,6R)-4a-Hydroxy-1,4,4a,5,5a,6,9,10a-octahydrophenazine-1,6-dicarboxylate + H2O (R11568). Catalysed by phenazine biosynthesis protein: C4K32_5259, C4K32_5260.
Step 5: (1R,5aS,6R)-4a-Hydroxy-1,4,4a,5,5a,6,9,10a-octahydrophenazine-1,6-dicarboxylate <=> (1R,6R)-1,4,5,5a,6,9-Hexahydrophenazine-1,6-dicarboxylate. (1R,5aS,6R)-4a-Hydroxy-1,4,4a,5,5a,6,9,10a-octahydrophenazine-1,6-dicarboxylate <=> (1R,6R)-1,4,5,5a,6,9-Hexahydrophenazine-1,6-dicarboxylate + H2O (R11569). Catalysed by phenazine biosynthesis protein: C4K32_5259, C4K32_5260.
Step 6: (1R,6R)-1,4,5,5a,6,9-Hexahydrophenazine-1,6-dicarboxylate <=> (1R,10aS)-1,4,10,10a-Tetrahydrophenazine-1-carboxylate. (1R,6R)-1,4,5,5a,6,9-Hexahydrophenazine-1,6-dicarboxylate + Oxygen <=> (1R,10aS)-1,4,10,10a-Tetrahydrophenazine-1-carboxylate + Hydrogen peroxide + CO2 (R11570). Non-enzymatic.
Step 7: (1R,10aS)-1,4,10,10a-Tetrahydrophenazine-1-carboxylate <=> (10aS)-10,10a-Dihydrophenazine-1-carboxylate. (1R,10aS)-1,4,10,10a-Tetrahydrophenazine-1-carboxylate + Oxygen <=> (10aS)-10,10a-Dihydrophenazine-1-carboxylate + Hydrogen peroxide (R11491, EC 1.10.3.16). Catalysed by dihydrophenazinedicarboxylate synthase: C4K32_5265.
Step 8: (10aS)-10,10a-Dihydrophenazine-1-carboxylate <=> 5,10-Dihydrophenazine-1-carboxylate (R11576). Non-enzymatic.
Step 9: 5,10-Dihydrophenazine-1-carboxylate <=> Phenazine-1-carboxylate. 5,10-Dihydrophenazine-1-carboxylate + Oxygen <=> Phenazine-1-carboxylate + Hydrogen peroxide (R11577). Non-enzymatic.
Step 10: Phenazine-1-carboxylate <=> 5-Methylphenazine-1-carboxylate. Reaction R11533.
Step 11: 5-Methylphenazine-1-carboxylate <=> Pyocyanine. Reaction R11346.

Reaction sequence 77 (genes listed for only part of it):
Step 1: Phenylacetic acid <=> Phenylacetyl-CoA. ATP + Phenylacetic acid + CoA <=> AMP + Diphosphate + Phenylacetyl-CoA (R02539, EC 6.2.1.30). Catalysed by phenylacetate-CoA ligase: C4K32_2988.
Step 2: Phenylacetyl-CoA <=> 2-(1,2-Epoxy-1,2-dihydrophenyl)acetyl-CoA. Phenylacetyl-CoA + Oxygen + NADPH + H+ <=> 2-(1,2-Epoxy-1,2-dihydrophenyl)acetyl-CoA + H2O + NADP+ (R09838, EC 1.14.13.149). Catalysed by ring-1,2-phenylacetyl-CoA epoxidase subunit PaaA: C4K32_2987; ring-1,2-phenylacetyl-CoA epoxidase subunit PaaB: C4K32_2986; ring-1,2-phenylacetyl-CoA epoxidase subunit PaaC: C4K32_2985; ring-1,2-phenylacetyl-CoA epoxidase subunit PaaD: C4K32_2984; ring-1,2-phenylacetyl-CoA epoxidase subunit PaaE: C4K32_2983.
Step 3: 2-(1,2-Epoxy-1,2-dihydrophenyl)acetyl-CoA <=> 2-Oxepin-2(3H)-ylideneacetyl-CoA. Reaction R09837.
Step 4: 2-Oxepin-2(3H)-ylideneacetyl-CoA <=> 3-Oxo-5,6-dehydrosuberyl-CoA semialdehyde. 2-Oxepin-2(3H)-ylideneacetyl-CoA + H2O <=> 3-Oxo-5,6-dehydrosuberyl-CoA semialdehyde (R09836, EC 3.3.2.12). Catalysed by oxepin-CoA hydrolase / 3-oxo-5,6-dehydrosuberyl-CoA semialdehyde dehydrogenase: C4K32_2979.
Step 5: 3-Oxo-5,6-dehydrosuberyl-CoA semialdehyde <=> 3-Oxo-5,6-dehydrosuberyl-CoA. 3-Oxo-5,6-dehydrosuberyl-CoA semialdehyde + NADP+ + H2O <=> 3-Oxo-5,6-dehydrosuberyl-CoA + NADPH + H+ (R09820, EC 1.2.1.91). Catalysed by oxepin-CoA hydrolase / 3-oxo-5,6-dehydrosuberyl-CoA semialdehyde dehydrogenase: C4K32_2979.
Step 6: 3-Oxo-5,6-dehydrosuberyl-CoA <=> 5-Carboxy-2-pentenoyl-CoA. Reaction R09839.
Step 7: 5-Carboxy-2-pentenoyl-CoA <=> (3S)-3-Hydroxyadipyl-CoA. 5-Carboxy-2-pentenoyl-CoA + H2O <=> (3S)-3-Hydroxyadipyl-CoA (R06942, EC 4.2.1.17). Catalysed by enoyl-CoA hydratase: C4K32_0393, C4K32_2993, C4K32_3072; 3-hydroxyacyl-CoA dehydrogenase / enoyl-CoA hydratase / 3-hydroxybutyryl-CoA epimerase: C4K32_1921; 3-hydroxyacyl-CoA dehydrogenase / enoyl-CoA hydratase / 3-hydroxybutyryl-CoA epimerase / enoyl-CoA isomerase: C4K32_2036.
Step 8: (3S)-3-Hydroxyadipyl-CoA <=> 3-Oxoadipyl-CoA. (3S)-3-Hydroxyadipyl-CoA + NAD+ <=> 3-Oxoadipyl-CoA + NADH + H+ (R06941, EC 1.1.1.157, 1.1.1.35). Catalysed by 3-hydroxybutyryl-CoA dehydrogenase: C4K32_0394, C4K32_0922, C4K32_2184, C4K32_2991; 3-hydroxyacyl-CoA dehydrogenase / enoyl-CoA hydratase / 3-hydroxybutyryl-CoA epimerase: C4K32_1921; 3-hydroxyacyl-CoA dehydrogenase / enoyl-CoA hydratase / 3-hydroxybutyryl-CoA epimerase / enoyl-CoA isomerase: C4K32_2036.
Step 9: 3-Oxoadipyl-CoA <=> Succinyl-CoA. Reaction R00829.

Reaction sequence 78 (genes listed for only part of it):
Step 1: L-Lysine <=> D-Lysine (R00460, EC 5.1.1.10). Catalysed by amino-acid racemase: C4K32_2898.
Step 2: D-Lysine <=> 6-Amino-2-oxohexanoate. Reaction R13034.
Step 3: 6-Amino-2-oxohexanoate <=> Delta1-Piperideine-2-carboxylate. 6-Amino-2-oxohexanoate <=> Delta1-Piperideine-2-carboxylate + H2O (R04175). Non-enzymatic.
Step 4: Delta1-Piperideine-2-carboxylate <=> L-Pipecolate. L-Pipecolate + NADP+ <=> Delta1-Piperideine-2-carboxylate + NADPH + H+ (R02203, EC 1.5.1.21). Catalysed by delta1-piperideine-2-carboxylate reductase: C4K32_2949.
Step 5: L-Pipecolate <=> (S)-2,3,4,5-Tetrahydropyridine-2-carboxylate. (S)-2,3,4,5-Tetrahydropyridine-2-carboxylate <=> L-Pipecolate (R08414). Catalysed by L-pipecolate oxidase: C4K32_0609.
Step 6: (S)-2,3,4,5-Tetrahydropyridine-2-carboxylate <=> L-2-Aminoadipate 6-semialdehyde. Reaction R02317.
Step 7: L-2-Aminoadipate 6-semialdehyde <=> L-2-Aminoadipate (R13037). Catalysed by L-aminoadipate-semialdehyde dehydrogenase: C4K32_0608.
Step 8: L-2-Aminoadipate <=> 2-Oxoadipate. L-2-Aminoadipate + 2-Oxoglutarate <=> 2-Oxoadipate + L-Glutamate (R01939, EC 2.6.1.39). Catalysed by 2-aminoadipate transaminase: C4K32_4540; 2-aminoadipate transaminase: C4K32_5096.
Step 9: 2-Oxoadipate <=> (R)-2-Hydroxyglutarate. 2-Oxoadipate + Oxygen <=> (R)-2-Hydroxyglutarate + CO2 (R13011, EC 1.13.11.93). Catalysed by 2-oxoadipate dioxygenase/decarboxylase: C4K32_2210.
Step 10: (R)-2-Hydroxyglutarate <=> 2-Oxoglutarate. Reaction R13036.
Step 11: 2-Oxoglutarate <=> Succinate. Reaction R12216.

Reaction sequence 79 (genes listed for only part of it):
Step 1: L-Tryptophan <=> L-Formylkynurenine. L-Tryptophan + Oxygen <=> L-Formylkynurenine (R00678, EC 1.13.11.11). Catalysed by tryptophan 2,3-dioxygenase: C4K32_0813.
Step 2: L-Formylkynurenine <=> L-Kynurenine. L-Formylkynurenine + H2O <=> Formate + L-Kynurenine (R01959, EC 3.5.1.9). Catalysed by arylformamidase: C4K32_0812.
Step 3: L-Kynurenine <=> 3-Hydroxy-L-kynurenine. Reaction R01960.
Step 4: 3-Hydroxy-L-kynurenine <=> 3-Hydroxyanthranilate. 3-Hydroxy-L-kynurenine + H2O <=> 3-Hydroxyanthranilate + L-Alanine (R02668, EC 3.7.1.3). Catalysed by kynureninase: C4K32_0820.
Step 5: 3-Hydroxyanthranilate <=> 2-Amino-3-carboxymuconate semialdehyde. Reaction R02665.
Step 6: 2-Amino-3-carboxymuconate semialdehyde <=> Quinolinate. Quinolinate + H2O <=> 2-Amino-3-carboxymuconate semialdehyde (R04293). Non-enzymatic.
Step 7: Quinolinate <=> Nicotinate D-ribonucleotide. Reaction R03348 (C4K32_0926), as in step 3 of reaction sequence 32.
Step 8: Nicotinate D-ribonucleotide <=> Deamino-NAD+. Reaction R03005 (C4K32_5533), as in step 4 of reaction sequence 32.
Step 9: Deamino-NAD+ <=> NAD+. Reaction R00189 (C4K32_0605), as in step 5 of reaction sequence 32.

Reaction sequence 80 (genes listed for only part of it):
Step 1: Glycine <=> L-Serine. Reaction R00945 (C4K32_3169), as in step 4 of reaction sequence 21.
Step 2: L-Serine <=> Hydroxypyruvate. Reaction R00588.
Step 3: Hydroxypyruvate <=> D-Glycerate. D-Glycerate + NAD+ <=> Hydroxypyruvate + NADH + H+ (R01388, EC 1.1.1.29, 1.1.1.81). Catalysed by glycerate dehydrogenase: C4K32_5194; glyoxylate/hydroxypyruvate/2-ketogluconate reductase: C4K32_1076; glyoxylate/hydroxypyruvate reductase: C4K32_4312.
Step 4: D-Glycerate <=> 2-Phospho-D-glycerate. D-Glycerate + ATP <=> 2-Phospho-D-glycerate + ADP (R08572, EC 2.7.1.165). Catalysed by glycerate 2-kinase: C4K32_3454; glycerate 2-kinase: C4K32_1767.
Step 5: 2-Phospho-D-glycerate <=> Phosphoenolpyruvate. Reaction R00658 (C4K32_1267), as in step 2 of reaction sequence 15.
Step 6: Phosphoenolpyruvate <=> Oxaloacetate. Reaction R00345 (C4K32_1217), as in step 3 of reaction sequence 69.
Step 7: Oxaloacetate <=> (S)-Malate. Reaction R00342.
Step 8: (S)-Malate <=> L-Malyl-CoA. Reaction R01256.
Step 9: L-Malyl-CoA <=> Glyoxylate. Reaction R00473.
Step 10: Glyoxylate <=> Glycine. Reaction R00588.

Reaction sequence 81 (genes listed for only part of it):
Step 1: Acetyl-CoA + Oxaloacetate <=> Citrate. Reaction R00351 (C4K32_1793, C4K32_1952), as in step 1 of reaction sequence 3.
Step 2: Citrate <=> cis-Aconitate. Reaction R01325 (C4K32_2023, C4K32_2585), as in step 2 of reaction sequence 3.
Step 3: cis-Aconitate <=> Isocitrate. Reaction R01900 (C4K32_2023, C4K32_2585), as in step 2 of reaction sequence 3.
Step 4: Isocitrate <=> Glyoxylate. Isocitrate <=> Succinate + Glyoxylate (R00479, EC 4.1.3.1). Catalysed by isocitrate/methylisocitrate lyase: C4K32_3984.
Step 5: Acetyl-CoA + Glyoxylate <=> (S)-Malate. (S)-Malate + CoA <=> Acetyl-CoA + H2O + Glyoxylate (R00472, EC 2.3.3.9). Catalysed by malate synthase: C4K32_5790.
Step 6: (S)-Malate <=> Oxaloacetate. Reaction R00342.

Reaction sequence 82 (genes listed for only part of it):
Step 1: Xanthine <=> Urate. Xanthine + NAD+ + H2O <=> Urate + NADH + H+ (R02103, EC 1.17.1.4). Catalysed by xanthine dehydrogenase YagR molybdenum-binding subunit: C4K32_2680; xanthine dehydrogenase YagS FAD-binding subunit: C4K32_2679; xanthine dehydrogenase small subunit: C4K32_1985; xanthine dehydrogenase large subunit: C4K32_1984; xanthine dehydrogenase YagT iron-sulfur-binding subunit: C4K32_2678.
Step 2: Urate <=> 5-Hydroxyisourate. Reaction R02106 or R09514.
Step 3: 5-Hydroxyisourate <=> 5-Hydroxy-2-oxo-4-ureido-2,5-dihydro-1H-imidazole-5-carboxylate. 5-Hydroxyisourate + H2O <=> 5-Hydroxy-2-oxo-4-ureido-2,5-dihydro-1H-imidazole-5-carboxylate (R06601, EC 3.5.2.17). Catalysed by 5-hydroxyisourate hydrolase: C4K32_4544.
Step 4: 5-Hydroxy-2-oxo-4-ureido-2,5-dihydro-1H-imidazole-5-carboxylate <=> (S)-Allantoin. 5-Hydroxy-2-oxo-4-ureido-2,5-dihydro-1H-imidazole-5-carboxylate <=> (S)-Allantoin + CO2 (R06604, EC 4.1.1.97). Catalysed by 2-oxo-4-hydroxy-4-carboxy-5-ureidoimidazoline decarboxylase: C4K32_4546.
Step 5: (S)-Allantoin <=> Allantoate. (S)-Allantoin + H2O <=> Allantoate (R02425, EC 3.5.2.5). Catalysed by allantoinase: C4K32_4545.
Step 6: Allantoate <=> Urea. Allantoate + H2O <=> (S)-Ureidoglycolate + Urea (R02422, EC 3.5.3.4). Catalysed by allantoicase: C4K32_4547.

Reaction sequence 83 (genes listed for only part of it):
Step 1: D-Glucose 1-phosphate <=> ADP-glucose. Reaction R00948.
Step 2: ADP-glucose <=> Amylose. ADP-glucose + Amylose <=> ADP + Amylose (R02421, EC 2.4.1.21). Catalysed by starch synthase: C4K32_2930.
Step 3: Amylose <=> Starch (R02110, EC 2.4.1.18). Catalysed by 1,4-alpha-glucan branching enzyme: C4K32_2920.
Step 4: Starch <=> Maltodextrin. Starch + n H2O <=> (n+1) Maltodextrin (R11261, EC 3.2.1.68). Catalysed by isoamylase: C4K32_2925.
Step 5: Maltodextrin <=> 1-alpha-D-[(1->4)-alpha-D-Glucosyl](n-1)-alpha-D-glucopyranoside (R01824, EC 5.4.99.15). Catalysed by (1->4)-alpha-D-glucan 1-alpha-D-glucosylmutase: C4K32_2927.
Step 6: 1-alpha-D-[(1->4)-alpha-D-Glucosyl](n-1)-alpha-D-glucopyranoside <=> alpha,alpha-Trehalose. 1-alpha-D-[(1->4)-alpha-D-Glucosyl](n-1)-alpha-D-glucopyranoside + H2O <=> alpha,alpha-Trehalose + Maltodextrin (R11256, EC 3.2.1.141). Catalysed by maltooligosyltrehalose trehalohydrolase: C4K32_2929.

Reaction sequence 84 (genes listed for only part of it):
Step 1: AMP <=> IMP. Reaction R00181.
Step 2: IMP <=> Inosine. IMP + H2O <=> Inosine + Orthophosphate (R01126, EC 3.1.3.5, 3.1.3.-). Catalysed by 5'-nucleotidase: C4K32_4429; 5'/3'-nucleotidase: C4K32_1275; GMP/IMP 5'-nucleotidase: C4K32_0316.
Step 3: From the substrate of step 1: AMP <=> Adenosine. AMP + H2O <=> Adenosine + Orthophosphate (R00183, EC 3.1.3.5). Catalysed by 5'-nucleotidase: C4K32_4429; 5'/3'-nucleotidase: C4K32_1275.
Step 4: Adenosine <=> Inosine. Reaction R01560.
Step 5: Inosine <=> Hypoxanthine. Inosine + Orthophosphate <=> Hypoxanthine + alpha-D-Ribose 1-phosphate (R01863, EC 2.4.2.1). Catalysed by purine/pyrimidine-nucleoside phosphorylase: C4K32_4373.
Step 6: Hypoxanthine <=> Xanthine. Hypoxanthine + NAD+ + H2O <=> Xanthine + NADH + H+ (R01768, EC 1.17.1.4). Catalysed by xanthine dehydrogenase YagR molybdenum-binding subunit: C4K32_2680; xanthine dehydrogenase YagS FAD-binding subunit: C4K32_2679; xanthine dehydrogenase small subunit: C4K32_1985; xanthine dehydrogenase large subunit: C4K32_1984; xanthine dehydrogenase YagT iron-sulfur-binding subunit: C4K32_2678.
Step 7: Xanthine <=> Urate. Reaction R02103 (C4K32_2680, C4K32_2679, C4K32_1985, C4K32_1984, C4K32_2678), as in step 1 of reaction sequence 82.

Reaction sequence 85 (genes listed for only part of it):
Step 1: Sedoheptulose 7-phosphate <=> D-glycero-beta-D-manno-Heptose 7-phosphate (R05645, EC 5.3.1.28). Catalysed by D-sedoheptulose 7-phosphate isomerase: C4K32_5163.
Step 2: D-glycero-beta-D-manno-Heptose 7-phosphate <=> D-glycero-beta-D-manno-Heptose 1,7-bisphosphate. ATP + D-glycero-beta-D-manno-Heptose 7-phosphate <=> ADP + D-glycero-beta-D-manno-Heptose 1,7-bisphosphate (R05646, EC 2.7.1.167). Catalysed by D-beta-D-heptose 7-phosphate kinase / D-beta-D-heptose 1-phosphate adenosyltransferase: C4K32_0536.
Step 3: D-glycero-beta-D-manno-Heptose 1,7-bisphosphate <=> D-glycero-beta-D-manno-Heptose 1-phosphate. D-glycero-beta-D-manno-Heptose 1,7-bisphosphate + H2O <=> D-glycero-beta-D-manno-Heptose 1-phosphate + Orthophosphate (R05647, EC 3.1.3.82). Catalysed by D-glycero-D-manno-heptose 1,7-bisphosphate phosphatase: C4K32_0011.
Step 4: D-glycero-beta-D-manno-Heptose 1-phosphate <=> ADP-D-glycero-beta-D-manno-heptose. ATP + D-glycero-beta-D-manno-Heptose 1-phosphate <=> Diphosphate + ADP-D-glycero-beta-D-manno-heptose (R05644, EC 2.7.7.70). Catalysed by D-beta-D-heptose 7-phosphate kinase / D-beta-D-heptose 1-phosphate adenosyltransferase: C4K32_0536.
Step 5: ADP-D-glycero-beta-D-manno-heptose <=> ADP-L-glycero-beta-D-manno-heptose. Reaction R05176.

Reaction sequence 86 (genes listed for only part of it):
Step 1: Nitrate <=> Nitrite. Reaction R00798 (C4K32_3566, C4K32_3565, C4K32_1967, C4K32_3563), as in step 1 of reaction sequence 54.
Step 2: Nitrite <=> Nitric oxide. Nitric oxide + H2O + Ferricytochrome c <=> Nitrite + Ferrocytochrome c + H+ (R00783, EC 1.7.2.1). Catalysed by nitrite reductase (NO-forming): C4K32_5572. Alternatively: Nitric oxide + H2O + Oxidized azurin <=> Nitrite + Reduced azurin + H+ (R00785, EC 1.7.2.1). Catalysed by nitrite reductase (NO-forming): C4K32_5572.
Step 3: Nitric oxide <=> Nitrous oxide. 2 Nitric oxide + 2 Ferrocytochrome c + 2 H+ <=> Nitrous oxide + 2 Ferricytochrome c + H2O (R00294, EC 1.7.2.5). Catalysed by nitric oxide reductase subunit C: C4K32_3587; nitric oxide reductase subunit B: C4K32_3586.
Step 4: Nitrous oxide <=> Nitrogen. Reaction R02804.

Reaction sequence 87 (genes listed for only part of it):
Step 1: GTP <=> (8S)-3',8-Cyclo-7,8-dihydroguanosine 5'-triphosphate. GTP + S-Adenosyl-L-methionine + Reduced acceptor <=> (8S)-3',8-Cyclo-7,8-dihydroguanosine 5'-triphosphate + 5'-Deoxyadenosine + L-Methionine + Acceptor (R09394, EC 4.1.99.22). Catalysed by GTP 3',8-cyclase: C4K32_1891.
Step 2: (8S)-3',8-Cyclo-7,8-dihydroguanosine 5'-triphosphate <=> Precursor Z. (8S)-3',8-Cyclo-7,8-dihydroguanosine 5'-triphosphate + H2O <=> Precursor Z + Diphosphate (R11372, EC 4.6.1.17). Catalysed by cyclic pyranopterin monophosphate synthase: C4K32_1107, C4K32_3594, C4K32_3882.
Step 3: Precursor Z <=> Molybdopterin. Precursor Z + 2 Thiocarboxy-[sulfur-carrier protein] <=> Molybdopterin + 2 Sulfur-carrier protein (R09395, EC 2.8.1.12). Catalysed by molybdopterin synthase catalytic subunit: C4K32_1109.
Step 4: Molybdopterin <=> Adenylated molybdopterin. ATP + Molybdopterin <=> Diphosphate + Adenylated molybdopterin (R09726, EC 2.7.7.75). Catalysed by molybdopterin adenylyltransferase: C4K32_3576.
Step 5: Adenylated molybdopterin <=> Molybdoenzyme molybdenum cofactor. Reaction R09735.

Reaction sequence 88 (genes listed for only part of it):
Step 1: D-Glucose 1-phosphate <=> CDP-glucose. CTP + D-Glucose 1-phosphate <=> Diphosphate + CDP-glucose (R00956, EC 2.7.7.33). Catalysed by glucose-1-phosphate cytidylyltransferase: C4K32_1690.
Step 2: CDP-glucose <=> CDP-4-dehydro-6-deoxy-D-glucose. CDP-glucose <=> CDP-4-dehydro-6-deoxy-D-glucose + H2O (R02426, EC 4.2.1.45). Catalysed by CDP-glucose 4,6-dehydratase: C4K32_1691.
Step 3: CDP-4-dehydro-6-deoxy-D-glucose <=> CDP-4-dehydro-3,6-dideoxy-D-glucose. CDP-4-dehydro-3,6-dideoxy-D-glucose + NAD+ + H2O <=> CDP-4-dehydro-6-deoxy-D-glucose + NADH + H+ (R03391, EC 1.17.1.1). Catalysed by CDP-4-dehydro-6-deoxyglucose reductase, E3: C4K32_6044. Alternatively: CDP-4-dehydro-3,6-dideoxy-D-glucose + NADP+ + H2O <=> CDP-4-dehydro-6-deoxy-D-glucose + NADPH + H+ (R03392, EC 1.17.1.1). Catalysed by CDP-4-dehydro-6-deoxyglucose reductase, E3: C4K32_6044.
Step 4: CDP-4-dehydro-3,6-dideoxy-D-glucose <=> CDP-abequose. Reaction R08711.

Reaction sequence 89 (genes listed for only part of it):
Step 1: Ammonia <=> L-Glutamine. ATP + L-Glutamate + Ammonia <=> ADP + Orthophosphate + L-Glutamine (R00253, EC 6.3.1.2). Catalysed by glutamine synthetase: C4K32_2220, C4K32_4667.
Step 2: L-Glutamine <=> Carbamoyl phosphate. Reaction R00575 (C4K32_0877, C4K32_0876), as in step 1 of reaction sequence 75.
Step 3: Carbamoyl phosphate <=> L-Citrulline. Reaction R01398.
Step 4: L-Citrulline <=> N-(L-Arginino)succinate. ATP + L-Citrulline + L-Aspartate <=> AMP + Diphosphate + N-(L-Arginino)succinate (R01954, EC 6.3.4.5). Catalysed by argininosuccinate synthase: C4K32_4962.
Step 5: N-(L-Arginino)succinate <=> L-Arginine. N-(L-Arginino)succinate <=> Fumarate + L-Arginine (R01086, EC 4.3.2.1). Catalysed by argininosuccinate lyase: C4K32_6074.
Step 6: L-Arginine <=> CO2 + Ammonia. Reaction R13308.

Reaction sequence 90 (genes listed for only part of it):
Step 1: L-Glutamate <=> 4-Aminobutanoate. Reaction R00261.
Step 2: 4-Aminobutanoate <=> Succinate semialdehyde. 4-Aminobutanoate + 2-Oxoglutarate <=> Succinate semialdehyde + L-Glutamate (R01648, EC 2.6.1.19). Catalysed by 4-aminobutyrate aminotransferase / (S)-3-amino-2-methylpropionate transaminase / 5-aminovalerate transaminase: C4K32_4995; 5-aminovalerate/4-aminobutyrate aminotransferase: C4K32_0207.
Step 3: Succinate semialdehyde <=> Succinate. Succinate semialdehyde + NAD+ + H2O <=> Succinate + NADH + H+ (R00713, EC 1.2.1.16, 1.2.1.24). Catalysed by succinate-semialdehyde dehydrogenase / glutarate-semialdehyde dehydrogenase: C4K32_0206; succinate-semialdehyde dehydrogenase: C4K32_3234. Alternatively: Succinate semialdehyde + NADP+ + H2O <=> Succinate + NADPH + H+ (R00714, EC 1.2.1.16, 1.2.1.79). Catalysed by succinate-semialdehyde dehydrogenase / glutarate-semialdehyde dehydrogenase: C4K32_0206; succinate-semialdehyde dehydrogenase: C4K32_3234.

Reaction sequence 91:
Step 1: Dimethylallyl diphosphate + Isopentenyl diphosphate <=> Geranyl diphosphate. Dimethylallyl diphosphate + Isopentenyl diphosphate <=> Diphosphate + Geranyl diphosphate (R01658, EC 2.5.1.1). Catalysed by geranylgeranyl diphosphate synthase, type II: C4K32_5574.
Step 2: Geranyl diphosphate + Isopentenyl diphosphate <=> trans,trans-Farnesyl diphosphate. Geranyl diphosphate + Isopentenyl diphosphate <=> Diphosphate + trans,trans-Farnesyl diphosphate (R02003, EC 2.5.1.10). Catalysed by geranylgeranyl diphosphate synthase, type II: C4K32_5574.
Step 3: trans,trans-Farnesyl diphosphate + Isopentenyl diphosphate <=> Geranylgeranyl diphosphate. trans,trans-Farnesyl diphosphate + Isopentenyl diphosphate <=> Diphosphate + Geranylgeranyl diphosphate (R02061, EC 2.5.1.29). Catalysed by geranylgeranyl diphosphate synthase, type II: C4K32_5574.

Reaction sequence 92 (genes listed for only part of it):
Step 1: Putrescine <=> gamma-L-Glutamylputrescine. Reaction R07414.
Step 2: gamma-L-Glutamylputrescine <=> gamma-Glutamyl-gamma-aminobutyraldehyde. gamma-L-Glutamylputrescine + H2O + Oxygen <=> gamma-Glutamyl-gamma-aminobutyraldehyde + Ammonia + Hydrogen peroxide (R07415, EC 1.4.3.-). Catalysed by gamma-glutamylputrescine oxidase: C4K32_6119.
Step 3: gamma-Glutamyl-gamma-aminobutyraldehyde <=> 4-(L-gamma-Glutamylamino)butanoate. gamma-Glutamyl-gamma-aminobutyraldehyde + NAD+ + H2O <=> 4-(L-gamma-Glutamylamino)butanoate + NADH + H+ (R07417, EC 1.2.1.99). Catalysed by 4-(gamma-glutamylamino)butanal dehydrogenase: C4K32_3372. Alternatively: gamma-Glutamyl-gamma-aminobutyraldehyde + NADP+ + H2O <=> 4-(L-gamma-Glutamylamino)butanoate + NADPH + H+ (R07418, EC 1.2.1.99). Catalysed by 4-(gamma-glutamylamino)butanal dehydrogenase: C4K32_3372.
Step 4: 4-(L-gamma-Glutamylamino)butanoate <=> 4-Aminobutanoate. Reaction R07419.

Reaction sequence 93 (genes listed for only part of it):
Step 1: Tetrahydrofolate <=> 5,10-Methylenetetrahydrofolate. Reaction R00945 (C4K32_3169), as in step 4 of reaction sequence 21.
Step 2: 5,10-Methylenetetrahydrofolate <=> 5,10-Methenyltetrahydrofolate. 5,10-Methylenetetrahydrofolate + NADP+ <=> 5,10-Methenyltetrahydrofolate + NADPH (R01220, EC 1.5.1.5). Catalysed by methylenetetrahydrofolate dehydrogenase (NADP+) / methenyltetrahydrofolate cyclohydrolase: C4K32_4072.
Step 3: 5,10-Methenyltetrahydrofolate <=> 10-Formyltetrahydrofolate. 5,10-Methenyltetrahydrofolate + H2O <=> 10-Formyltetrahydrofolate + H+ (R01655, EC 3.5.4.9). Catalysed by methylenetetrahydrofolate dehydrogenase (NADP+) / methenyltetrahydrofolate cyclohydrolase: C4K32_4072.
Step 4: 10-Formyltetrahydrofolate <=> Tetrahydrofolate. Reaction R00943.

Reaction sequence 94 (genes listed for only part of it):
Step 1: Pyruvate <=> (R)-2-Methylmalate. Reaction R07399.
Step 2: (R)-2-Methylmalate <=> 2-Methylmaleate. (R)-2-Methylmalate <=> 2-Methylmaleate + H2O (R03896, EC 4.2.1.35). Catalysed by 3-isopropylmalate/(R)-2-methylmalate dehydratase large subunit: C4K32_2101; 3-isopropylmalate/(R)-2-methylmalate dehydratase small subunit: C4K32_2102.
Step 3: 2-Methylmaleate <=> D-erythro-3-Methylmalate. 2-Methylmaleate + H2O <=> D-erythro-3-Methylmalate (R03898, EC 4.2.1.35). Catalysed by 3-isopropylmalate/(R)-2-methylmalate dehydratase large subunit: C4K32_2101; 3-isopropylmalate/(R)-2-methylmalate dehydratase small subunit: C4K32_2102.
Step 4: D-erythro-3-Methylmalate <=> 2-Oxobutanoate. 2-Oxobutanoate + CO2 + NADH + H+ <=> D-erythro-3-Methylmalate + NAD+ (R00994, EC 1.1.1.85). Catalysed by 3-isopropylmalate dehydrogenase: C4K32_2104.

The pathway described above: Metabolic pathways - Pseudomonas chlororaphis subsp. piscium
KEGG pathway pchp01100
